Glycolysis / Gluconeogenesis in Mycobacterium tuberculosis H37Rv
Subsystem of Mycobacterium_tuberculosis_H37Rv_SEED_model (yw595/SEED), a genome-scale metabolic model of Mycobacterium tuberculosis H37Rv. It holds 13 reactions and 15 genes.
The model file names no subsystems; reactions are grouped by the subsystem or pathway that their identifiers have in BiGG, VMH, KEGG or MetaCyc, so a group may be only a fragment of its pathway.

1. D-Glyceraldehyde-3-phosphate:NAD+ oxidoreductase(phosphorylating), EC 1.2.1.13
   NAD + Phosphate + Glyceraldehyde3-phosphate <-> NADH + 1,3-Bisphospho-D-glycerate  (cytosol)
   Genes: peg.1438

2. ATP:3-phospho-D-glycerate 1-phosphotransferase, EC 2.7.2.3
   ATP + H+ + 3-Phosphoglycerate <-> ADP + 1,3-Bisphospho-D-glycerate  (cytosol)
   Genes: peg.1439

3. Acetaldehyde:NAD+ oxidoreductase, EC 1.2.1.5
   H2O + NAD + Acetaldehyde -> NADH + Acetate + 2 H+  (cytosol)
   Genes: (peg.147) or (peg.458) or (peg.768)

4. Acetate:CoA ligase (AMP-forming), EC 6.2.1.1
   ATP + CoA + Acetate + H+ <-> PPi + AMP + Acetyl-CoA  (cytosol)
   Genes: peg.3670

5. 2-Phospho-D-glycerate hydro-lyase, EC 4.2.1.11
   2-Phospho-D-glycerate <-> H2O + Phosphoenolpyruvate  (cytosol)
   Genes: peg.1025

6. alpha-D-Glucose 1-phosphate 1,6-phosphomutase, EC 5.4.2.5
   Glucose-1-phosphate <-> D-glucose-6-phosphate  (cytosol)
   Genes: peg.3070

7. alpha-D-Glucose 6-phosphate ketol-isomerase, EC 5.1.3.15
   D-glucose-6-phosphate <-> beta-D-Glucose 6-phosphate  (cytosol)
   Genes: peg.947

8. beta-D-Glucose 6-phosphate ketol-isomerase, EC 5.3.1.9
   beta-D-Glucose 6-phosphate <-> D-fructose-6-phosphate  (cytosol)
   Genes: peg.947

9. D-Glyceraldehyde-3-phosphate ketol-isomerase, EC 5.3.1.1
   Glyceraldehyde3-phosphate <-> Glycerone-phosphate  (cytosol)
   Genes: peg.1440

10. GTP:oxaloacetate carboxy-lyase (transphosphorylating), EC 4.1.1.32
   Oxaloacetate + GTP + H+ -> CO2 + GDP + Phosphoenolpyruvate  (cytosol)
   Genes: peg.211

11. pyruvate:thiamin diphosphate acetaldehydetransferase, EC 1.2.4.1
   Pyruvate + TPP + H+ -> CO2 + 2-Hydroxyethyl-ThPP  (cytosol)
   Genes: (peg.2243) or (peg.3004 and peg.3005) or (peg.854)

12. 2-(alpha-Hydroxyethyl)thiamine diphosphate:lipoamide, EC 1.2.4.1
   Lipoamide + 2-Hydroxyethyl-ThPP <-> TPP + S-Acetyldihydrolipoamide  (cytosol)
   Genes: peg.2243

13. rxn00544, EC 4.1.1.1
   TPP + Acetaldehyde <-> 2-Hydroxyethyl-ThPP  (cytosol)
   Genes: peg.854